Model Exported from COBRA Toolbox (SystemsBioinformatics/pub-data): Cysteine Metabolism
Organism: Lactiplantibacillus plantarum WCFS1
3 reactions and 3 genes.
The model file names no subsystems; reactions are grouped by the subsystem or pathway that their identifiers have in BiGG, VMH, KEGG or MetaCyc, so a group may be only a fragment of its pathway.

1. adenylyl sulfate kinase (ADSK), EC 2.7.1.25
   Adenosine 5 phosphosulfate + ATP -> ADP + H + 3 Phosphoadenylyl sulfate  (cytosol)
   Genes: COBRAProtein415 [lp_1379]

2. serine O acetyltransferase (SERAT), EC 2.3.1.30
   Acetyl CoA + L Serine <-> O Acetyl L serine + CoA  (cytosol)
   Genes: COBRAProtein587 [lp_0254]

3. cysteine synthase (CYSS), EC 2.5.1.47, 2.5.1.65
   O Acetyl L serine + Hydrogen sulfide -> Acetate + L Cysteine + H  (cytosol)
   Genes: COBRAProtein585 [lp_0256]